One subsystem of Lactobacillus fructivorans DmCS_002 (Tjmoutinho/Lactobacillus), a genome-scale metabolic model of Fructilactobacillus fructivorans: 3 reactions and 2 genes.
The model file names no subsystems; reactions are grouped by the subsystem or pathway that their identifiers have in BiGG, VMH, KEGG or MetaCyc, so a group may be only a fragment of its pathway.

reaction | equation | compartment | EC | gene rule | PMID
(2S,3S)-3-hydroxy-2-methylbutanoyl-CoA:NAD+ oxidoreductase | NAD + 2-methyl-3-hydroxy-butyryl-CoA <-> NADH + H+ + 2-Methylacetoacetyl-CoA | cytosol | 1.1.1.178, 1.1.1.35 | 1614_._7_._peg_._825 or 1614_._7_._peg_._825 | -
acetyl-CoA:propanoyl-CoA 2-C-acetyltransferase | Acetyl-CoA + Propionyl-CoA <-> CoA + 2-Methylacetoacetyl-CoA | cytosol | 2.3.1.16, 2.3.1.9 | 1614_._7_._peg_._4 | -
L-leucine:NAD+ oxidoreductase(deaminating) | H2O + NAD + L-Leucine -> NADH + NH3 + H+ + 4MOP | cytosol | 1.4.1.9 | - | -

Subsystem: Valine, leucine and isoleucine degradation